Cardiolipin Biosynthesis CL(a-13:0/i-15:0/i-16:0/i-14:0) (SMP0046410, PW047316)

Organism: Homo sapiens
Category: Disease

Summary
Cardiolipin (CL) is an important component of the inner mitochondrial membrane where it constitutes about 20% of the total lipid composition. It is essential for the optimal function of numerous enzymes that are involved in mitochondrial energy metabolism. (Wikipedia) Cardiolipin biosynthesis occurs mainly in the mitochondria, but there also exists an alternative synthesis route for CDP-diacylglycerol that takes place in the endoplasmic reticulum. This second route may supplement this pathway. All membrane-localized enzymes are coloured dark green in the image. First, dihydroxyacetone phosphate (or glycerone phosphate) from glycolysis is used by the cytosolic enzyme glycerol-3-phosphate dehydrogenase [NAD(+)] to synthesize sn-glycerol 3-phosphate. Second, the mitochondrial outer membrane enzyme glycerol-3-phosphate acyltransferase esterifies an acyl-group to the sn-1 position of sn-glycerol 3-phosphate to form 1-acyl-sn-glycerol 3-phosphate (lysophosphatidic acid or LPA). Third, the enzyme 1-acyl-sn-glycerol-3-phosphate acyltransferase converts LPA into phosphatidic acid (PA or 1,2-diacyl-sn-glycerol 3-phosphate) by esterifying an acyl-group to the sn-2 position of the glycerol backbone. PA is then transferred to the inner mitochondrial membrane to continue cardiolipin synthesis. Fourth, magnesium-dependent phosphatidate cytidylyltransferase catalyzes the conversion of PA into CDP-diacylglycerol. Fifth, CDP-diacylglycerol--glycerol-3-phosphate 3-phosphatidyltransferase synthesizes phosphatidylglycerophosphate (PGP). Sixth, phosphatidylglycerophosphatase and protein-tyrosine phosphatase dephosphorylates PGP to form phosphatidylglycerol (PG). Last, cardiolipin synthase catalyzes the synthesis of cardiolipin by transferring a phosphatidyl group from a second CDP-diacylglycerol to PG. It requires a divalent metal cation cofactor. Newly synthesized cardiolipins undergo remodeling, a process carried out by the enzyme tafazzin. A mutated tafazzin gene disrupts this post-synthetic remodeling and causes Barth syndrome (BTHS), an X-linked human disease (PMID: 16973164). BTHS patients seem to lack acyl specificity and consequently, many potential cardiolipin species can exist (PMID: 16226238).

Steps
1. NADH + Dihydroxyacetone phosphate + Hydrogen Ion => NAD + Glycerol 3-phosphate; enzyme: Glycerol-3-phosphate dehydrogenase [NAD(+)], cytoplasmic (GPD1)
2. Anteisotridecanoyl-CoA + Glycerol 3-phosphate => Coenzyme A + LPA(a-13:0/0:0); enzyme: Glycerol-3-phosphate acyltransferase 1, mitochondrial (GPAM)
3. Isopentadecanoyl-CoA + LPA(a-13:0/0:0) => Coenzyme A + PA(a-13:0/i-15:0); enzyme: 1-acyl-sn-glycerol-3-phosphate acyltransferase epsilon (AGPAT5)
4. Cytidine triphosphate + PA(a-13:0/i-15:0) => CDP-DG(a-13:0/i-15:0) + Pyrophosphate; enzyme: Phosphatidate cytidylyltransferase 2 (CDS2); EC 2.7.7.41
5. CDP-DG(a-13:0/i-15:0) + Glycerol 3-phosphate => Cytidine monophosphate + PGP(a-13:0/i-15:0); enzyme: CDP-diacylglycerol--glycerol-3-phosphate 3-phosphatidyltransferase, mitochondrial (PGS1); EC 2.7.8.5
6. Water + PGP(a-13:0/i-15:0) => PG(a-13:0/i-15:0) + Phosphate; enzyme: Phosphatidylglycerophosphatase and protein-tyrosine phosphatase 1 (PTPMT1)
7. CDP-DG(i-16:0/i-14:0) + PG(a-13:0/i-15:0) => Cytidine monophosphate + CL(a-13:0/i-15:0/i-16:0/i-14:0); enzyme: Cardiolipin synthase (CRLS1)

Linked pathways
Glycolysis via Dihydroxyacetone phosphate

Proteins
Phosphatidate cytidylyltransferase 2 (CDS2, O95674); Cardiolipin synthase (CRLS1, Q9UJA2); CDP-diacylglycerol--glycerol-3-phosphate 3-phosphatidyltransferase, mitochondrial (PGS1, Q32NB8); Glycerol-3-phosphate acyltransferase 1, mitochondrial (GPAM, Q9HCL2); Glycerol-3-phosphate dehydrogenase [NAD(+)], cytoplasmic (GPD1, P21695); Phosphatidylglycerophosphatase and protein-tyrosine phosphatase 1 (PTPMT1, Q8WUK0); 1-acyl-sn-glycerol-3-phosphate acyltransferase epsilon (AGPAT5, Q9NUQ2)

Metabolites
Anteisotridecanoyl-CoA; CDP-DG(a-13:0/i-15:0); CDP-DG(i-16:0/i-14:0); CL(a-13:0/i-15:0/i-16:0/i-14:0); Coenzyme A; Cytidine monophosphate; Cytidine triphosphate; Dihydroxyacetone phosphate; Glycerol 3-phosphate; Hydrogen Ion; Isopentadecanoyl-CoA; LPA(a-13:0/0:0); NAD; NADH; PA(a-13:0/i-15:0); PG(a-13:0/i-15:0); PGP(a-13:0/i-15:0); Phosphate; Pyrophosphate; Water

References
PMID 16678169, PMID 21173190, PMID 22409430, PMID 18238778, PMID 16460752, PMID 24549054, PMID 7772607, PMID 14702039, PMID 17974005